One subsystem of Smeli (Unsaif/metabolic_modelling_advancements), a genome-scale metabolic model of Sinorhizobium meliloti 1021: 6 reactions and 15 genes.
The model file names no subsystems; reactions are grouped by the subsystem or pathway that their identifiers have in BiGG, VMH, KEGG or MetaCyc, so a group may be only a fragment of its pathway.

- L-Alanine <-> D-Alanine in the cytosol. Alanine racemase (EC 5.1.1.1), encoded by NP_385233.1.
- D-Alanine + FAD + H2O -> FADH2 + Ammonium + Pyruvate in the cytosol. D-Amino acid dehydrogenase (EC 1.4.99.1), encoded by NP_387223.1 or NP_436797.1.
- 2-Oxoglutarate + L-Alanine <-> L-Glutamate + Pyruvate in the cytosol. L-alanine transaminase (EC 2.6.1.2), encoded by NP_384661.1 or NP_385829.1.
- 2-Oxoglutarate + L-Aspartate <-> L-Glutamate + Oxaloacetate in the cytosol. Aspartate transaminase (EC 2.6.1.1), encoded by NP_384413.1 or NP_384661.1 or NP_384672.1 or NP_385430.1 or NP_386431.1 or NP_386609.1 or NP_387397.1 or NP_437517.1.
- L-Aspartate + ATP + L-Glutamine + H2O -> AMP + L-Asparagine + L-Glutamate + H+ + Diphosphate in the cytosol. Asparagine synthase (glutamine-hydrolysing) (EC 6.3.5.4), encoded by NP_437003.1 or NP_437900.1.
- L-Aspartate + H2O + O2 -> Hydrogen peroxide + Ammonium + Oxaloacetate in the cytosol. L-aspartate oxidase (EC 1.4.3.2), encoded by NP_385201.1.

Genes: NP_385233.1, NP_384661.1, NP_385829.1, NP_437003.1, NP_437900.1, NP_385201.1, NP_384413.1, NP_384672.1, NP_385430.1, NP_386431.1, NP_386609.1, NP_387397.1, NP_437517.1, NP_387223.1, NP_436797.1

Subsystem: Alanine and Aspartate Metabolism